Path2Models BMID000000141331: Arginine and proline metabolism
Organism: Bifidobacterium animalis subsp. lactis (strain AD011)
23 reactions and 16 genes.
The model assigns no subsystems; reactions are grouped by the KEGG pathway of their KEGG reaction, so a group may be only a fragment of its pathway. Arrows are two-way because the pipeline did not curate directions.

1. 2-(Nomega-L-arginino)succinate arginine-lyase (fumarate-forming), EC 4.3.2.1
   L-argininium(1+) + fumarate(2-) <-> (N(omega)-L-arginino)succinate(1-)  (intracellular)
   Genes: BLA_1252

2. L-Citrulline:L-aspartate ligase (AMP-forming), EC 6.3.4.5
   H(+) + diphosphate(3-) + AMP + (N(omega)-L-arginino)succinate(1-) <-> L-citrulline zwitterion + ATP + L-aspartate(1-)  (intracellular)
   Genes: BLA_1251

3. Carbamoyl-phosphate:L-ornithine carbamoyltransferase, EC 2.1.3.3
   H(+) + L-citrulline zwitterion + phosphate <-> L-ornithinium(1+) + carbamoyl phosphate(2-)  (intracellular)
   Genes: BLA_1249

4. N2-Acetyl-L-ornithine:L-glutamate N-acetyltransferase, EC 2.3.1.35
   L-ornithinium(1+) + N-acetyl-L-glutamate(2-) <-> N(2)-acetyl-L-ornithine zwitterion + L-glutamate  (intracellular)
   Genes: BLA_1246

5. N2-Acetyl-L-ornithine:2-oxoglutarate aminotransferase, EC 2.6.1.11
   2-oxoglutarate + N(2)-acetyl-L-ornithine zwitterion <-> 2-acetamido-5-oxopentanoate + L-glutamate  (intracellular)
   Genes: BLA_1248

6. N-acetyl-L-glutamate-5-semialdehyde:NADP+ 5-oxidoreductase (phosphrylating), EC 1.2.1.38
   H(+) + N-acetyl-L-gamma-glutamyl phosphate(3-) + NADPH <-> 2-acetamido-5-oxopentanoate + NADP(+) + phosphate  (intracellular)
   Genes: BLA_1245

7. L-Glutamate:NADP+ oxidoreductase (deaminating), EC 1.4.1.13, 1.4.1.2, 1.4.1.3, 1.4.1.4
   H2O + NADP(+) + L-glutamate <-> H(+) + NH4(+) + 2-oxoglutarate + NADPH  (intracellular)
   Genes: BLA_0010 or BLA_0243 or BLA_1407 or BLA_1408

8. L-erythro-4-hydroxyglutamate:2-oxoglutarate aminotransferase, EC 2.6.1.1, 2.6.1.23
   2-oxoglutarate + 4-hydroxy-L-glutamate(1-) <-> L-glutamate + D-4-hydroxy-2-oxoglutarate  (intracellular)
   Genes: BLA_0243

9. D-Aspartate:2-oxoglutarate aminotransferase, EC 2.6.1.21
   4-hydroxy-L-glutamate(1-) + oxaloacetate <-> D-4-hydroxy-2-oxoglutarate + D-aspartate(1-)  (intracellular)
   Genes: BLA_0243

10. L-Glutamate:ammonia ligase (ADP-forming), EC 6.3.1.2
   H(+) + L-glutamine zwitterion + ADP + phosphate <-> NH4(+) + ATP + L-glutamate  (intracellular)
   Genes: BLA_0796 or BLA_1226

11. acetyl-CoA:L-glutamate N-acetyltransferase, EC 2.1.4.1, 2.3.1.1
   H(+) + CoA + N-acetyl-L-glutamate(2-) <-> acetyl-CoA(4-) + L-glutamate  (intracellular)
   Genes: BLA_1246

12. ATP:L-glutamate 5-phosphotransferase, EC 2.7.2.11
   ATP + L-glutamate <-> L-gamma-glutamyl phosphate(2-) + ADP  (intracellular)
   Genes: BLA_0291

13. L-glutamate-5-semialdehyde:NADP+ 5-oxidoreductase (phosphorylating), EC 1.2.1.41
   H(+) + L-gamma-glutamyl phosphate(2-) + NADPH <-> L-glutamic 5-semialdehyde zwitterion + NADP(+) + phosphate  (intracellular)
   Genes: BLA_1265

14. L-Proline:NADP+ 5-oxidoreductase, EC 1.5.1.2
   2 H(+) + (S)-1-pyrroline-5-carboxylate + NADPH <-> L-proline + NADP(+)  (intracellular)
   Genes: BLA_0993

15. trans-4-Hydroxy-L-proline:NADP+ 5-oxidoreductase, EC 1.5.1.12, 1.5.1.2
   H(+) + H(+) + NADPH + 1-pyrroline-3-hydroxy-5-carboxylate <-> NADP(+) + trans-4-hydroxy-L-proline zwitterion  (intracellular)
   Genes: BLA_0993

16. trans-4-Hydroxy-L-proline:NAD+ 5-oxidoreductase, EC 1.5.1.12, 1.5.1.2
   H(+) + H(+) + NADH(2-) + 1-pyrroline-3-hydroxy-5-carboxylate <-> NAD(+) + trans-4-hydroxy-L-proline zwitterion  (intracellular)
   Genes: BLA_0993

17. trans-4-Hydroxy-L-proline:(acceptor) oxidoreductase, EC 1.5.-.-, 1.5.1.12, 1.5.99.8
   H(+) + FADH2 + 1-pyrroline-3-hydroxy-5-carboxylate <-> trans-4-hydroxy-L-proline zwitterion + FAD  (intracellular)
   Genes: BLA_0993

18. L-Proline:NAD+ 5-oxidoreductase, EC 1.5.1.2, 1.5.99.8
   H(+) + H(+) + NADH(2-) + (S)-1-pyrroline-5-carboxylate <-> L-proline + NAD(+)  (intracellular)
   Genes: BLA_0993

19. L-glutamate:NAD+ oxidoreductase (deaminating), EC 1.4.1.2, 1.4.1.3, 1.4.1.4
   H2O + NAD(+) + L-glutamate <-> H(+) + NADH(2-) + NH4(+) + 2-oxoglutarate  (intracellular)
   Genes: BLA_0010 or BLA_0243 or BLA_1407 or BLA_1408

20. L-Glutamine amidohydrolase, EC 1.4.1.13, 1.4.7.1, 3.5.1.2, 3.5.1.38, 4.3.3.6, 6.3.5.4, 6.3.5.5
   H2O + L-glutamine zwitterion <-> NH4(+) + L-glutamate  (intracellular)
   Genes: BLA_0796 or BLA_1226

21. L-proline:(acceptor) oxidoreductase, EC 1.5.99.8
   H(+) + AH2 + (S)-1-pyrroline-5-carboxylate <-> L-proline + an oxidized electron acceptor  (intracellular)
   Genes: BLA_0993

22. N2-Acetyl-L-ornithine amidohydrolase, EC 3.5.1.14, 3.5.1.16
   H2O + N(2)-acetyl-L-ornithine zwitterion <-> L-ornithinium(1+) + acetate  (intracellular)
   Genes: BLA_1246

23. ATP:N-acetyl-L-glutamate 5-phosphotransferase, EC 2.7.2.8
   ATP + N-acetyl-L-glutamate(2-) <-> N-acetyl-L-gamma-glutamyl phosphate(3-) + ADP  (intracellular)
   Genes: BLA_1247